One subsystem of E_rectale_ATCC33656 (cumbof/muODE), a genome-scale metabolic model of an organism or community that the file does not name: 18 reactions and 5 genes.

reaction | equation | compartment | EC | gene rule | PMID
Ethanol:NAD+ oxidoreductase | NAD + Ethanol <=> H+ + NADH + Acetaldehyde | cytosol | 1.1.1.1 | NC_012781_1_1973 or NC_012781_1_86 or NC_012781_1_946 | -
Glycerol:NAD+ oxidoreductase | NAD + Glycerol <=> H+ + NADH + D-Glyceraldehyde | cytosol | 1.1.1.21 | NC_012781_1_1973 or NC_012781_1_2208 or NC_012781_1_3064 or NC_012781_1_86 or NC_012781_1_946 | -
Retinol:NAD+ oxidoreductase | NAD + Retinol <=> H+ + NADH + Retinal | cytosol | 1.1.1.1 | NC_012781_1_1973 or NC_012781_1_86 or NC_012781_1_946 | -
(R)-Mevalonate:NAD+ oxidoreductase | NADH + Mevaldate => NAD + Mevalonic acid | cytosol | 1.1.1.1 | NC_012781_1_1973 or NC_012781_1_86 or NC_012781_1_946 | -
Propane-1,3-diol:NAD+ 1-oxidoreductase | H+ + NADH + Propanal <=> NAD + Optal | cytosol | 1.1.1.1 | NC_012781_1_1973 or NC_012781_1_86 or NC_012781_1_946 | -
Phenylethylalcohol:NAD+ oxidoreductase | NAD + 2-phenylethanol <=> H+ + NADH + alpha-Tolualdehyde | cytosol | 1.1.1.1 | NC_012781_1_1973 or NC_012781_1_86 or NC_012781_1_946 | -
4-Hydroxyphenylethanol:NAD+ oxidoreductase | NAD + Tyrosol <=> H+ + NADH + 4-Hydroxyphenylacetaldehyde | cytosol | 1.1.1.1 | NC_012781_1_1973 or NC_012781_1_86 or NC_012781_1_946 | -
rxn03282 | NAD + 5beta-Cholestane-3alpha,7alpha,26-triol <=> H+ + NADH + 3alpha,7alpha-Dihydroxy-5beta-cholestan-26-al | cytosol | 1.1.1.1 | NC_012781_1_1973 or NC_012781_1_86 or NC_012781_1_946 | -
3,4-Dihydroxyphenylethyleneglycol:NAD+ oxidoreductase | NAD + 3,4-Dihydroxyphenylethyleneglycol <=> H+ + NADH + 3,4-Dihydroxymandelaldehyde | cytosol | 1.1.1.1 | NC_012781_1_1973 or NC_012781_1_86 or NC_012781_1_946 | -
3-Methylbutanol:NAD(P) oxidoreductase | NAD + Isoamyl alcohol <=> H+ + NADH + 3-Methylbutanal | cytosol | 1.1.1.1 | NC_012781_1_1973 or NC_012781_1_86 or NC_012781_1_946 | -
1-hydroxymethylnaphthalene:NAD+ oxidoreductase | NAD + 1-Naphthalenemethanol <=> H+ + NADH + 1-Naphthaldehyde | cytosol | 1.1.1.1 | NC_012781_1_1973 or NC_012781_1_86 or NC_012781_1_946 | -
(2-naphthyl)methanol:NAD+ oxidoreductase | NAD + (2-Naphthyl)methanol <=> H+ + NADH + 2-Naphthaldehyde | cytosol | 1.1.1.1 | NC_012781_1_1973 or NC_012781_1_86 or NC_012781_1_946 | -
Trichloroethanol:NAD+ oxidoreductase | H+ + NADH + Chloral hydrate => H2O + NAD + Trichloroethanol | cytosol | 1.1.1.1 | NC_012781_1_1973 or NC_012781_1_86 or NC_012781_1_946 | -
alcophosphamide:NAD+ oxidoreductase | H+ + NADH + Aldophosphamide <=> NAD + Alcophosphamide | cytosol | 1.1.1.1 | NC_012781_1_1973 or NC_012781_1_86 or NC_012781_1_946 | -
2-phenyl-1,3-propanediol monocarbamate:NAD+ oxidoreductase | NAD + 2-Phenyl-1,3-propanediol monocarbamate <=> H+ + NADH + 3-Carbamoyl-2-phenylpropionaldehyde | cytosol | 1.1.1.1 | NC_012781_1_1973 or NC_012781_1_86 or NC_012781_1_946 | -
4-hydroxy-5-phenyltetrahydro-1,3-oxazin-2-one:NAD+ oxidoreductase | NAD + 4-Hydroxy-5-phenyltetrahydro-1,3-oxazin-2-one <=> H+ + NADH + 5-Phenyl-1,3-oxazinane-2,4-dione | cytosol | 1.1.1.1 | NC_012781_1_1973 or NC_012781_1_86 or NC_012781_1_946 | -
trans-3-Chloro-2-propene-1-ol:NAD+ oxidoreductase | NAD + trans-3-Chloro-2-propene-1-ol <=> H+ + NADH + 3-Chloroallyl aldehyde | cytosol | 1.1.1.1 | NC_012781_1_1973 or NC_012781_1_86 or NC_012781_1_946 | -
cis-3-Chloro-2-propene-1-ol:NAD+ oxidoreductase | NAD + cis-3-Chloro-2-propene-1-ol <=> H+ + NADH + cis-3-Chloroallyl aldehyde | cytosol | 1.1.1.1 | NC_012781_1_1973 or NC_012781_1_86 or NC_012781_1_946 | -

Genes: NC_012781_1_1973, NC_012781_1_86, NC_012781_1_946, NC_012781_1_2208, NC_012781_1_3064

Subsystem: L-tryptophan degradation V (side chain pathway)